FATTY ACID METABOLISM in an organism or community that the file does not name (part 2 of 7)
Subsystem of AUG15_reduced_model_CF_ZeLa_P8_Bio145 (LewisLabUCSD/iCHO3K), a genome-scale metabolic model of an organism or community that the file does not name. It holds 1278 reactions and 122 genes.

reaction | equation | compartment | EC | gene rule | PMID
Dodecenoyl Coenzyme A Isomerase | (2E,8Z,11Z,14Z)-icosatetraenoyl-CoA(4-) <=> trans-3-cis-8,11,14-eicosatetraenoyl coenzyme a | peroxisome | - | Eci2 or Ehhadh | -
arachidonoyl-CoA:L-carnitine O-arachidonoyltransferase | c20:4-coa + l-carnitine => CoA + c20:4 carnitine | peroxisome | - | Cpt1a and Cpt2 | -
Acetyl Coenzyme A C-Acyltransferase | CoA + 3-oxo-cis-15-tetracosaenoyl-coa => acetyl-coa + Docosenoyl-CoA | peroxisome | - | LOC100754813 | -
Fatty Acid Beta Oxidation (C22:1->C20:1), Peroxisomal | h2o + o2 + CoA + NAD+ + Docosenoyl-CoA => hydrogen peroxide + H+ + acetyl-coa + NADH + 11-eicosenoyl coenzyme a | peroxisome | - | Acox1 and Ehhadh and Hsd17b4 and LOC100754813 | -
Fatty Acid Beta Xoidation (C20:1->C18:1), Peroxisomal | h2o + o2 + CoA + NAD+ + 11-eicosenoyl coenzyme a => hydrogen peroxide + H+ + acetyl-coa + NADH + 9-octadecenoyl coenzyme a | peroxisome | - | Acox1 and (Hsd17b4 or Ehhadh) and (Scp2 or LOC100753943 or LOC100754813) | -
acyl-CoA oxidase (n-9,C18:1) | o2 + 9-octadecenoyl coenzyme a => hydrogen peroxide + (2E,9Z)-octadecadienoyl-CoA(4-) | peroxisome | - | Acox1 | -
3-hydroxyacyl-CoA dehydratase (n-9,C18:1) | h2o + (2E,9Z)-octadecadienoyl-CoA(4-) <=> (S)-3-hyroxy-(9Z)-octadecenoyl-CoA | peroxisome | - | Hsd17b4 or Ehhadh | -
3-hydroxyacyl-CoA dehydrogenase (n-9,C18:1) | NAD+ + (S)-3-hyroxy-(9Z)-octadecenoyl-CoA => H+ + NADH + 3-oxo-(9Z)-octadecenoyl-CoA | peroxisome | - | Hsd17b4 or Ehhadh | -
acetyl-CoA C-acyltransferase (n-9,C18:1) | CoA + 3-oxo-(9Z)-octadecenoyl-CoA => acetyl-coa + 7z-hexadecenoyl coenzyme a | peroxisome | - | LOC100754813 | -
acyl-CoA oxidase (n-7,C16:1) | o2 + 7z-hexadecenoyl coenzyme a => hydrogen peroxide + trans,cis-hexadeca-2,7-dienoyl coenzyme a | peroxisome | - | Acox1 | -
3-hydroxyacyl-CoA dehydratase (n-7,C16:1) | h2o + trans,cis-hexadeca-2,7-dienoyl coenzyme a <=> (s)-3-hydroxy-7-hexadecenoyl coenzyme a | peroxisome | - | Hsd17b4 or Ehhadh | -
3-hydroxyacyl-CoA dehydrogenase (n-7,C16:1) | NAD+ + (s)-3-hydroxy-7-hexadecenoyl coenzyme a => H+ + NADH + (7Z)-3-oxohexadecenoyl-CoA(4-) | peroxisome | - | Hsd17b4 or Ehhadh | -
acetyl-CoA C-acyltransferase (n-7,C16:1) | CoA + (7Z)-3-oxohexadecenoyl-CoA(4-) => acetyl-coa + (5Z)-tetradecenoyl-CoA(4-) | peroxisome | - | LOC100754813 | -
Fatty Acid Beta Xoidation (C14:1->C12:1), Peroxisomal | h2o + o2 + CoA + NAD+ + (5Z)-tetradecenoyl-CoA(4-) => hydrogen peroxide + H+ + acetyl-coa + NADH + 3Z-dodecenoyl-CoA | peroxisome | - | Acox1 and (Ehhadh or Hsd17b4) and LOC100754813 | -
Dodecenoyl-CoA isomerase (n-3,C12:1) | trans-dodec-2-enoyl-coa <=> 3Z-dodecenoyl-CoA | peroxisome | - | Eci2 or Ehhadh | -
acyl-CoA oxidase (n-5,C14:1) | o2 + (5Z)-tetradecenoyl-CoA(4-) => hydrogen peroxide + trans,cis-myristo-2,5-dienoyl coenzyme a | peroxisome | - | Acox1 | -
3-hydroxyacyl-CoA dehydratase (n-5,C14:1) | h2o + trans,cis-myristo-2,5-dienoyl coenzyme a <=> (3S,5Z)-3-hydroxytetradec-5-enoyl-CoA(4-) | peroxisome | - | Hsd17b4 or Ehhadh | -
3-hydroxyacyl-CoA dehydrogenase (n-5,C14:1) | NAD+ + (3S,5Z)-3-hydroxytetradec-5-enoyl-CoA(4-) => H+ + NADH + 3-oxomyrist-5-enoyl coenzyme a | peroxisome | - | Hsd17b4 or Ehhadh | -
acetyl-CoA C-acyltransferase (n-5,C14:1) | CoA + 3-oxomyrist-5-enoyl coenzyme a => acetyl-coa + 3Z-dodecenoyl-CoA | peroxisome | - | LOC100754813 | -
Enoyl Coenzyme A Hydratase | h2o + (2E,9Z)-octadecadienoyl-CoA(4-) => (s)-3-hydroxy-11-cis-octadecenoyl coenzyme a | peroxisome | - | Ehhadh | -
3-Hydroxyacyl Coenzyme A Dehydrogenase | NAD+ + (s)-3-hydroxy-11-cis-octadecenoyl coenzyme a => H+ + NADH + (11Z)-3-oxooctadecenoyl-CoA | peroxisome | - | Hsd17b4 or Ehhadh | -
Acetyl Coenzyme A C-Acyltransferase | CoA + (11Z)-3-oxooctadecenoyl-CoA => acetyl-coa + hexadec-2-enoyl-CoA | peroxisome | - | LOC100754813 | -
peroxisomal acyl-CoA thioesterase (C16:1) | h2o + hexadec-2-enoyl-CoA => H+ + CoA + hexadecenoate (n-c16:1) (n-7) | peroxisome | - | Them5 or LOC100773433 | -
fatty-acid--CoA ligase (n-C16:1) | CoA + atp c10h12n5o13p3 + hexadecenoate (n-c16:1) (n-7) => diphosphate + amp c10h12n5o7p + hexadec-2-enoyl-CoA | peroxisome | - | Acsl1 or Acsl3 or Acsbg1 or Acsl4 or Acsl6 or LOC100772169 or Acsbg2 or Acsl5 or LOC100773414 or Slc27a3 | -
RE2913X | FAD + hexadec-2-enoyl-CoA <=> FADH2 + trans,cis-hexadeca-2,9-dienoyl coenzyme a | peroxisome | - | Acox1 or Acox3 | -
Enoyl Coenzyme A Hydratase | h2o + trans,cis-hexadeca-2,9-dienoyl coenzyme a <=> (S)-3-hydroxy-(9Z)-hexadecenoyl-CoA | peroxisome | - | Ehhadh | -
3-Hydroxyacyl Coenzyme A Dehydrogenase | NAD+ + (S)-3-hydroxy-(9Z)-hexadecenoyl-CoA <=> H+ + NADH + 3-ketopalmitoleoyl-CoA | peroxisome | - | Hsd17b4 or Ehhadh | -
peroxisomal acyl-CoA thioesterase (C18:1) | h2o + 9-octadecenoyl coenzyme a => H+ + CoA + octadecenoate (n-c18:1); cis-9-octadecenoate | peroxisome | - | Them5 or LOC100773433 | -
fatty-acid--CoA ligase (n-C18:1) | CoA + atp c10h12n5o13p3 + octadecenoate (n-c18:1); cis-9-octadecenoate => diphosphate + amp c10h12n5o7p + 9-octadecenoyl coenzyme a | peroxisome | - | Acsl1 or Acsl3 or Acsl4 or Acsl5 or Acsl6 or Acsbg1 or Acsbg2 or LOC100773414 | -
acyl-CoA oxidase (n-9,C22:1) | o2 + Docosenoyl-CoA => hydrogen peroxide + trans,cis-2,13-docosadienoyl-coa | peroxisome | - | Acox1 | -
3-hydroxyacyl-CoA dehydratase (n-9,C22:1) | h2o + trans,cis-2,13-docosadienoyl-coa <=> 3(s)-hydroxy-13cis-docosenoyl-coa | peroxisome | - | Hsd17b4 or Ehhadh | -
3-hydroxyacyl-CoA dehydrogenase (n-9,C22:1) | NAD+ + 3(s)-hydroxy-13cis-docosenoyl-coa => H+ + NADH + 3-oxo-13cis-docosenoyl-coa | peroxisome | - | Hsd17b4 or Ehhadh | -
acetyl-CoA C-acyltransferase (n-9,C22:1) | CoA + 3-oxo-13cis-docosenoyl-coa => acetyl-coa + cis-13-eicosenoyl-coa | peroxisome | - | LOC100754813 or LOC100753943 | -
acyl-CoA oxidase (n-9,C20:1) | o2 + cis-13-eicosenoyl-coa => hydrogen peroxide + trans,cis-2,11-eicosadienoyl-coa | peroxisome | - | Acox1 | -
3-hydroxyacyl-CoA dehydratase (n-9,C20:1) | h2o + trans,cis-2,11-eicosadienoyl-coa <=> 3(s)-hydroxy-11-cis-eicosenoyl-coa | peroxisome | - | Hsd17b4 or Ehhadh | -
3-hydroxyacyl-CoA dehydrogenase (n-9,C20:1) | NAD+ + 3(s)-hydroxy-11-cis-eicosenoyl-coa => H+ + NADH + (11Z)-3-oxoicosa-11-enoyl-CoA | peroxisome | - | Hsd17b4 or Ehhadh | -
acetyl-CoA C-acyltransferase (n-9,C20:1) | CoA + (11Z)-3-oxoicosa-11-enoyl-CoA => acetyl-coa + 9-octadecenoyl coenzyme a | peroxisome | - | LOC100754813 or LOC100753943 | -
Acetyl Coenzyme A C-Acyltransferase | CoA + (11Z)-3-oxoicosa-11-enoyl-CoA => acetyl-coa + octadecenoyl-coa (n-c18:1coa) | peroxisome | - | LOC100754813 | -
Acyl Coenzyme A Oxidase | o2 + octadecenoyl-coa (n-c18:1coa) => hydrogen peroxide + (2E,9Z)-octadecadienoyl-CoA(4-) | peroxisome | - | Acox3 or Acox1 | -
Acetyl Coenzyme A C-Acyltransferase | CoA + 3-oxo-13cis-docosenoyl-coa => acetyl-coa + 11z-eicosenoyl coenzyme a | peroxisome | - | LOC100754813 | -
Acyl Coenzyme A Oxidase | o2 + 11z-eicosenoyl coenzyme a => hydrogen peroxide + trans,cis-2,11-eicosadienoyl-coa | peroxisome | - | Acox3 or Acox1 | -
Dodecenoyl-CoA isomerase (n-3,C22:5) | 2e,7z,10z,13z,16z-docosapentaenoyl-coa <=> (3Z,7Z,10Z,13Z,16Z)-docosapentaenoyl-CoA | peroxisome | - | Eci2 or Ehhadh | -
2,4 Dienoyl-CoA reductase (n-3,C22:5) | H+ + NADPH + (2Z,4Z,7Z,10Z,13Z,16Z)-docosahexaenoyl-CoA <=> NADP+ + (3Z,7Z,10Z,13Z,16Z)-docosapentaenoyl-CoA | peroxisome | - | Decr2 or Pecr | -
fatty acyl-CoA desaturase (n-C22:4CoA -> n-C22:5CoA) | o2 + H+ + NADH + adrenyl coenzyme a => 2 h2o + NAD+ + docosa-4,7,10,13,16-pentaenoyl coenzyme a | peroxisome | - | Fads2 or Fads3 | -
acyl-CoA oxidase (n-3,C22:5) | o2 + docosa-4,7,10,13,16-pentaenoyl coenzyme a => hydrogen peroxide + (2Z,4Z,7Z,10Z,13Z,16Z)-docosahexaenoyl-CoA | peroxisome | - | Acox1 | -
Beta Oxidation of Long Chain Fatty Acid | h2o + o2 + CoA + NAD+ + docosa-4,7,10,13,16-pentaenoyl coenzyme a => hydrogen peroxide + H+ + acetyl-coa + NADH + timnodonyl coenzyme a | peroxisome | - | Acox1 and (Hsd17b4 or Ehhadh) and (Scp2 or LOC100753943 or LOC100754813) and Decr2 | -
acyl-CoA oxidase (n-3,C20:5) | o2 + timnodonyl coenzyme a => hydrogen peroxide + (2Z,5Z,8Z,11Z,14Z,17Z)-eicosahexaenoyl-CoA | peroxisome | - | Acox1 | -
3-hydroxyacyl-CoA dehydratase (n-3,C20:5) | h2o + (2Z,5Z,8Z,11Z,14Z,17Z)-eicosahexaenoyl-CoA <=> (S)-3-hyroxy-(5Z,8Z,11Z,14Z,17Z)-eicosapentaenoyl-CoA | peroxisome | - | Hsd17b4 or Ehhadh | -
3-hydroxyacyl-CoA dehydrogenase (n-3,C20:5) | NAD+ + (S)-3-hyroxy-(5Z,8Z,11Z,14Z,17Z)-eicosapentaenoyl-CoA => H+ + NADH + 3-oxo-(5Z,8Z,11Z,14Z,17Z)-eicosapentaenoyl-CoA | peroxisome | - | Hsd17b4 or Ehhadh | -
acetyl-CoA C-acyltransferase (n-3,C20:5) | CoA + 3-oxo-(5Z,8Z,11Z,14Z,17Z)-eicosapentaenoyl-CoA => acetyl-coa + (3z,6z,9z,12z,15z)-octadecapentaenoyl-coa (c18:5 fatty acyl-coa, derived from c20:5) | peroxisome | - | LOC100754813 or LOC100753943 | -
Dodecenoyl-CoA isomerase (n-3,C18:5) | (2Z,6Z,9Z,12Z,15Z)-octadecapentenoyl-CoA <=> (3z,6z,9z,12z,15z)-octadecapentaenoyl-coa (c18:5 fatty acyl-coa, derived from c20:5) | peroxisome | - | Eci2 or Ehhadh | -
Beta oxidation of fatty acid | h2o + CoA + NAD+ + (3z,6z,9z,12z,15z)-octadecapentaenoyl-coa (c18:5 fatty acyl-coa, derived from c20:5) => H+ + acetyl-coa + NADH + (4Z,7Z,10Z,13Z)-hexadecatetraenoyl-CoA | peroxisome | - | Hsd17b4 or (Ehhadh and Scp2) or LOC100753943 or LOC100754813 | -
Beta oxidation of fatty acid | h2o + o2 + CoA + NAD+ + timnodonyl coenzyme a => hydrogen peroxide + H+ + acetyl-coa + NADH + (3z,6z,9z,12z,15z)-octadecapentaenoyl-coa (c18:5 fatty acyl-coa, derived from c20:5) | peroxisome | - | Acox1 and (Hsd17b4 or Ehhadh) and (Scp2 or LOC100753943 or LOC100754813) | -
Beta Oxidation of Long Chain Fatty Acid | h2o + CoA + NAD+ + timnodonyl coenzyme a => H+ + acetyl-coa + NADH + stearidonyl coenzyme a | peroxisome | - | (Hsd17b4 or Ehhadh) and (Scp2 or LOC100753943 or LOC100754813) | -
acyl-CoA oxidase (n-3,C18:4) | o2 + stearidonyl coenzyme a => hydrogen peroxide + (2Z,6Z,9Z,12Z,15Z)-octadecapentenoyl-CoA | peroxisome | - | Acox1 | -
peroxisomal acyl-CoA thioesterase (C18:4) | h2o + stearidonyl coenzyme a => H+ + CoA + stearidonic acid c18:4, n-3 | peroxisome | - | Them5 or LOC100773433 | -
fatty-acid--CoA ligase (n-C18:4) | CoA + atp c10h12n5o13p3 + stearidonic acid c18:4, n-3 => diphosphate + amp c10h12n5o7p + stearidonyl coenzyme a | peroxisome | - | Acsl1 or Acsl3 or Acsl4 or Acsl5 or Acsl6 or Acsbg1 or Acsbg2 or LOC100773414 | -
Beta Oxidation of Long Chain Fatty Acid | 5 h2o + o2 + 5 CoA + 5 NAD+ + stearidonyl coenzyme a => hydrogen peroxide + 5 H+ + 5 acetyl-coa + 5 NADH + octanoyl-coa (n-c8:0coa) | peroxisome | - | (Acox1 and Hsd17b4 and LOC100754813) or (LOC100754813 and Acox1 and Ehhadh) or (Acox1 and LOC100754813 and Ehhadh) or (Hsd17b4 and LOC100754813 and Acox1) | -
acyl-CoA oxidase (n-C8:0) | o2 + octanoyl-coa (n-c8:0coa) => hydrogen peroxide + (2e)-octenoyl coenzyme a | peroxisome | - | Acox1 | -
3-hydroxyacyl-CoA dehydratase (n-C8:0) | h2o + (2e)-octenoyl coenzyme a <=> (s)-3-hydroxyoctanoyl-coa | peroxisome | - | Hsd17b4 or Ehhadh | -
3-hydroxyacyl-CoA dehydrogenase (n-C8:0) | NAD+ + (s)-3-hydroxyoctanoyl-coa => H+ + NADH + 3-oxo-octanoyl coenzyme a | peroxisome | - | Hsd17b4 or Ehhadh | -
acetyl-CoA C-acyltransferase (n-C8:0) | CoA + 3-oxo-octanoyl coenzyme a => acetyl-coa + hexanoyl-coa (n-c6:0coa) | peroxisome | - | LOC100754813 or LOC100753943 | -
acyl-CoA oxidase (n-C6:0) | o2 + hexanoyl-coa (n-c6:0coa) => hydrogen peroxide + trans-hex-2-enoyl-coa | peroxisome | - | Acox1 | -
3-hydroxyacyl-CoA dehydratase (n-C6:0) | h2o + trans-hex-2-enoyl-coa <=> (S)-3-Hydroxyhexanoyl-CoA | peroxisome | - | Hsd17b4 or Ehhadh | -
3-hydroxyacyl-CoA dehydrogenase (n-C6:0) | NAD+ + (S)-3-Hydroxyhexanoyl-CoA => H+ + NADH + 3-oxohexanoyl-coa | peroxisome | - | Hsd17b4 or Ehhadh | -
acetyl-CoA C-acyltransferase (n-C6:0) | CoA + 3-oxohexanoyl-coa => acetyl-coa + butanoyl-coa | peroxisome | - | LOC100754813 or LOC100753943 | -
Butanoyl-CoA:oxygen 2-oxidoreductase | o2 + butanoyl-coa => hydrogen peroxide + crotonoyl-coa | peroxisome | - | Acox1 | -
peroxisomal acyl-CoA thioesterase (C8:0) | h2o + octanoyl-coa (n-c8:0coa) => H+ + CoA + octanoate (n-c8:0) | peroxisome | - | LOC100761464 or Acot7 or LOC100773433 or LOC100773723 | -
fatty-acid--CoA ligase (n-C8:0) | CoA + atp c10h12n5o13p3 + octanoate (n-c8:0) => diphosphate + amp c10h12n5o7p + octanoyl-coa (n-c8:0coa) | peroxisome | - | LOC100767739 or LOC100767354 or Acsm3 or Acsf2 | -
Octanoyl-CoA:L-carnitine O-octanoyltransferase EC:2.3.1.137 | l-carnitine + octanoyl-coa (n-c8:0coa) => CoA + octanoyl carnitine | peroxisome | - | Crot or Crat | -
Beta oxidation of long chain fatty acid | h2o + o2 + CoA + NAD+ + adrenyl coenzyme a => hydrogen peroxide + H+ + acetyl-coa + NADH + c20:4-coa | peroxisome | - | Acox1 and (Hsd17b4 or Ehhadh) and (Scp2 or LOC100753943 or LOC100754813) | -
peroxisomal acyl-CoA thioesterase (C22:4) | h2o + adrenyl coenzyme a => H+ + CoA + adrenic acid; 7z,10z,13z,16z-docosatetraenoic acid | peroxisome | 3.1.2.- | LOC100761464 or LOC100773433 or Acot11 or Acot13 or Acot9 or Yod1 or Acot6 or LOC100774836 | -
fatty-acid--CoA ligase (n-C22:4) | CoA + atp c10h12n5o13p3 + adrenic acid; 7z,10z,13z,16z-docosatetraenoic acid => diphosphate + adrenyl coenzyme a + amp c10h12n5o7p | peroxisome | - | Acsl1 or Acsl3 or Slc27a2 or Slc27a2 or Acsl4 or Acsl6 or LOC100772169 or Acsbg2 or Acsl5 or LOC100773414 | -
Dodecenoyl Coenzyme A Isomerase | trans-dodec-2-enoyl-coa <=> (5z)-dodecenoyl-coa | peroxisome | - | Ehhadh or Eci1 or Eci2 | -
RE2914X | FAD + cis-7-tetradecenoyl-CoA <=> FADH2 + trans,cis-myristo-2,7-dienoyl coenzyme a | peroxisome | - | Acox1 or Acox3 | -
Enoyl Coenzyme A Hydratase | h2o + trans,cis-myristo-2,7-dienoyl coenzyme a <=> (S)-3-hydroxy-(7Z)-tetradecenoyl-CoA | peroxisome | - | Ehhadh | -
3-Hydroxyacyl Coenzyme A Dehydrogenase | NAD+ + (S)-3-hydroxy-(7Z)-tetradecenoyl-CoA <=> H+ + NADH + 3-oxomyrist-7-enoyl coenzyme a | peroxisome | - | Hsd17b4 or Ehhadh | -
3-hydroxyacyl-CoA dehydrogenase (n-C26:0) | NAD+ => H+ + NADH | peroxisome | - | Hsd17b4 or Ehhadh | -
Acetate--CoA ligase | atp c10h12n5o13p3 + 2 H+ + acetate => diphosphate + 5-acetylphosphoadenosine | cytosol | - | Aacs or Acss2 | -
acetyl CoA synthase | CoA + 5-acetylphosphoadenosine => amp c10h12n5o7p + 2 H+ + acetyl-coa | cytosol | - | Aacs or Acss2 | -
acetyl-CoA carboxylase | atp c10h12n5o13p3 + acetyl-coa + bicarbonate => H+ + phosphate + adp c10h12n5o10p2 + malonyl coa c24h33n7o19p3s | cytosol | 6.4.1.2 | Acaca and Acacb | -
fatty-acyl-CoA elongation (n-C20:4CoA) | 3 H+ + 2 NADPH + c20:4-coa + malonyl coa c24h33n7o19p3s => h2o + co2 + 2 NADP+ + CoA + adrenyl coenzyme a | cytosol | - | (Elovl1 or Elovl2 or Elovl4 or Elovl5) and (Hacd1 or Hacd2 or Hacd3 or Hacd4) and Hsd17b12 and Tecr | -
carnitine O-palmitoyltransferase | adrenyl coenzyme a + l-carnitine <=> CoA + Docosa-4,7,10,13,16-pentaenoyl carnitine | cytosol | - | Cpt1c or Cpt1b or Cpt1a | -
transport into the mitochondria (carnitine) | Docosa-4,7,10,13,16-pentaenoyl carnitine [cytosol] => Docosa-4,7,10,13,16-pentaenoyl carnitine [mitochondrion] | several | - | Slc25a20 | -
carnitine transferase | CoA + Docosa-4,7,10,13,16-pentaenoyl carnitine => l-carnitine + adrenyl coenzyme a | mitochondrion | - | Cpt2 | -
acyl-CoA dehydrogenase (n-6,C22:4) | FAD + adrenyl coenzyme a => FADH2 + 2e,7z,10z,13z,16z-docosapentaenoyl-coa | mitochondrion | - | Acadvl | -
3-hydroxyacyl-CoA dehydratase (n-6,C22:4) | h2o + 2e,7z,10z,13z,16z-docosapentaenoyl-coa <=> 3(s)-hydroxy-cis-15-tetracosaenoyl-coa | mitochondrion | - | Hadha | -
3-hydroxyacyl-CoA dehydrogenase (n-6,C22:4) | NAD+ + 3(s)-hydroxy-cis-15-tetracosaenoyl-coa => H+ + NADH + 3-oxo-cis-15-tetracosaenoyl-coa | mitochondrion | - | Hadha | -
acetyl-CoA C-acyltransferase (n-6,C22:4) | CoA + 3-oxo-cis-15-tetracosaenoyl-coa => acetyl-coa + c20:4-coa | mitochondrion | - | Acaa2 or Hadhb | -
acyl-CoA dehydrogenase (n-6,C20:4) | FAD + c20:4-coa => FADH2 + 2-trans-cis,cis,cis,cis-4,8,11,14-eicosapentaenoyl-coa | mitochondrion | - | Acadvl | -
3-hydroxyacyl-CoA dehydratase (n-6,C20:4) | h2o + 2-trans-cis,cis,cis,cis-4,8,11,14-eicosapentaenoyl-coa <=> (S)-3-hyroxy-(5Z,8Z,11Z,14Z)-eicosatetraenoyl-CoA | mitochondrion | - | Hadha | -
3-hydroxyacyl-CoA dehydrogenase (n-6,C20:4) | NAD+ + (S)-3-hyroxy-(5Z,8Z,11Z,14Z)-eicosatetraenoyl-CoA => H+ + NADH + 3-oxo-(5Z,8Z,11Z,14Z)-eicosatetraenoyl-CoA | mitochondrion | - | Hadha | -
acetyl-CoA C-acyltransferase (n-6,C20:4) | CoA + 3-oxo-(5Z,8Z,11Z,14Z)-eicosatetraenoyl-CoA => acetyl-coa + (3Z,6Z,9Z,12Z)-octadecatetraenoyl-CoA | mitochondrion | - | Acaa2 or Hadhb | -
Dodecenoyl-CoA isomerase (n-3,C18:4) | (3Z,6Z,9Z,12Z)-octadecatetraenoyl-CoA <=> (2Z,6Z,9Z,12Z)-octadecatetraenoyl-CoA | mitochondrion | - | Eci2 or Eci1 | -
3-hydroxyacyl-CoA dehydratase (n-6,C18:3) | h2o + (2Z,6Z,9Z,12Z)-octadecatetraenoyl-CoA <=> (S)-3-hydroxy-(6Z,9Z,12Z,15Z)-ocatadecatetraenoyl-CoA | mitochondrion | - | Hadha | -
3-hydroxyacyl-CoA dehydratase (n-3,C18:4) | h2o + (2Z,6Z,9Z,12Z,15Z)-octadecapentenoyl-CoA <=> (S)-3-hydroxy-(6Z,9Z,12Z,15Z)-ocatadecatetraenoyl-CoA | mitochondrion | - | Hadha | -
3-hydroxyacyl-CoA dehydrogenase (n-6,C18:3) | NAD+ + (S)-3-hydroxy-(6Z,9Z,12Z,15Z)-ocatadecatetraenoyl-CoA => H+ + NADH + 3-oxo-(6Z,9Z,12Z,15Z)-ocatadecatetraenoyl-CoA | mitochondrion | - | Hadha | -
Fatty Acid Beta Oxidation (C18:4->C16:3), Mitochondrial | h2o + CoA + NAD+ + (2Z,6Z,9Z,12Z)-octadecatetraenoyl-CoA => acetyl-coa + H+ + NADH + 4,7,10-hexadecatrienoyl coenzyme a | mitochondrion | - | Hadha and Hadhb | -
Fatty Acid Beta Oxidation (C16:3->C16:4), Mitochondrial | FAD + 4,7,10-hexadecatrienoyl coenzyme a => FADH2 + (2Z,4Z,7Z,10Z)-hexadecatetraenoyl-CoA | mitochondrion | - | Acadvl or Acadl | -
Beta oxidation of long chain fatty acid | h2o + CoA + NAD+ + (3Z,6Z,9Z,12Z)-octadecatetraenoyl-CoA => acetyl-coa + H+ + NADH + 4z,7z,10z-hexadecatrienoyl coenzyme a | mitochondrion | - | (Acadl or Acadvl) and Hadha and Hadhb | -
Beta Oxidation of Long Chain Fatty Acid | 9 h2o + 9 CoA + 9 NAD+ + 5 FAD + c20:4-coa => 10 acetyl-coa + 9 H+ + 9 NADH + 5 FADH2 | mitochondrion | - | Acads or Acads or Acadm or Acadm | -
Beta oxidation of long chain fatty acid | h2o + CoA + NAD+ + FAD + c20:4-coa => acetyl-coa + H+ + NADH + FADH2 + (3Z,6Z,9Z,12Z)-octadecatetraenoyl-CoA | mitochondrion | - | (Acadvl or Acadl) and Hadha and Hadhb | -
Acyl Coenzyme A Oxidase | o2 + c20:4-coa => hydrogen peroxide + 2-trans-cis,cis,cis,cis-4,8,11,14-eicosapentaenoyl coenzyme a | mitochondrion | - | Acox1 | -
2, 4-Dienoyl Coenzyme A Reductase (NADPH) | H+ + NADPH + 2-trans-cis,cis,cis,cis-4,8,11,14-eicosapentaenoyl coenzyme a => NADP+ + trans-3-cis-8,11,14-eicosatetraenoyl coenzyme a | mitochondrion | - | Decr1 or Decr2 | -
Dodecenoyl Coenzyme A Isomerase | trans-3-cis-8,11,14-eicosatetraenoyl coenzyme a => (2E,8Z,11Z,14Z)-icosatetraenoyl-CoA(4-) | mitochondrion | - | Ech1 or Eci1 or Eci2 | -
3-hydroxyacyl-CoA dehydratase (n-6,C20:3) | h2o + (2E,8Z,11Z,14Z)-icosatetraenoyl-CoA(4-) <=> 3(s)-hydroxy-dihomo-gama-linolenoyl coenzyme a | mitochondrion | - | Hadha | -
3-hydroxyacyl-CoA dehydrogenase (n-6,C20:3) | NAD+ + 3(s)-hydroxy-dihomo-gama-linolenoyl coenzyme a => H+ + NADH + 3-oxo-dihomo-gama-linolenoyl-coa | mitochondrion | - | Hadha | -
acetyl-CoA C-acyltransferase (n-6,C20:3) | CoA + 3-oxo-dihomo-gama-linolenoyl-coa => acetyl-coa + gamma-linolenoyl-coa | mitochondrion | - | Acaa2 or Hadhb | -
acyl-CoA dehydrogenase (n-6,C18:3) | FAD + gamma-linolenoyl-coa => FADH2 + (2Z,6Z,9Z,12Z)-octadecatetraenoyl-CoA | mitochondrion | - | Acadl or Acadvl or Acad9 | -
Beta oxidation of long chain fatty acid | h2o + CoA + NAD+ + FAD + gamma-linolenoyl-coa => acetyl-coa + H+ + NADH + FADH2 + 4z,7z,10z-hexadecatrienoyl coenzyme a | mitochondrion | - | (Acadl or Acadvl) and Hadha and Hadhb | -
Beta Oxidation of Fatty Acid | 5 h2o + 5 CoA + 5 NAD+ + 2 o2 + gamma-linolenoyl-coa => 5 acetyl-coa + 5 H+ + 5 NADH + 2 hydrogen peroxide + octanoyl-coa (n-c8:0coa) | mitochondrion | - | Acadm or Acads | -
Fatty Acid Beta Oxidation (C18:3->C16:3), Mitochondrial | h2o + CoA + NAD+ + FAD + gamma-linolenoyl-coa => acetyl-coa + H+ + NADH + FADH2 + 4,7,10-hexadecatrienoyl coenzyme a | mitochondrion | - | (Acadl or Acadvl) and Hadha and Hadhb | -
Medium-Chain Acyl Coenzyme A Dehydrogenase | FAD + gamma-linolenoyl-coa => FADH2 + 2e,6z,9z,12z-octadecatetraenoyl coenzyme a | mitochondrion | - | Acadvl or Acadl or Acadm or Acad9 | -
Enoyl Coenzyme A Hydratase | h2o + 2e,6z,9z,12z-octadecatetraenoyl coenzyme a => (S)-3-hydroxy-(6Z,9Z,12Z,15Z)-ocatadecatetraenoyl-CoA | mitochondrion | - | Hadha or Echs1 | -
Dodecenoyl-CoA isomerase (n-3,C22:5) | 2e,7z,10z,13z,16z-docosapentaenoyl-coa <=> (3Z,7Z,10Z,13Z,16Z)-docosapentaenoyl-CoA | mitochondrion | - | Eci2 or Eci1 | -
2,4 Dienoyl-CoA reductase (n-3,C22:5) | H+ + NADPH + (2Z,4Z,7Z,10Z,13Z,16Z)-docosahexaenoyl-CoA <=> NADP+ + (3Z,7Z,10Z,13Z,16Z)-docosapentaenoyl-CoA | mitochondrion | - | Decr1 | -
Beta oxidation of long chain fatty acid | h2o + CoA + NAD+ + FAD + adrenyl coenzyme a => acetyl-coa + H+ + NADH + FADH2 + c20:4-coa | mitochondrion | - | Acadvl and Hadha and Hadhb | -
Enoyl Coenzyme A Hydratase | 10 h2o + 10 CoA + 10 NAD+ + 6 FAD + adrenyl coenzyme a => 11 acetyl-coa + 10 H+ + 10 NADH + 6 FADH2 | mitochondrion | - | Hsd17b10 or Acadvl or Acadl or Acadm or Echs1 or Hadhb or Acaa2 or Acad9 | -
carnitine transferase | CoA + Docosa-4,7,10,13,16-pentaenoyl carnitine => l-carnitine + docosa-4,7,10,13,16-pentaenoyl coenzyme a | mitochondrion | - | Cpt2 | -
acyl-CoA dehydrogenase (n-3,C22:5) | FAD + docosa-4,7,10,13,16-pentaenoyl coenzyme a => FADH2 + (2Z,4Z,7Z,10Z,13Z,16Z)-docosahexaenoyl-CoA | mitochondrion | - | Acadvl | -
Beta oxidation of long chain fatty acid | h2o + CoA + NAD+ + NADPH + FAD + docosa-4,7,10,13,16-pentaenoyl coenzyme a => acetyl-coa + NADH + NADP+ + FADH2 + c20:4-coa | mitochondrion | - | Acadvl and Hadha and Hadhb and Decr1 and (Eci1 or LOC100773350 or Eci2) | -
Beta Oxidation of Fatty Acid | 2 h2o + 2 CoA + 2 NAD+ + docosa-4,7,10,13,16-pentaenoyl coenzyme a => 2 acetyl-coa + 2 H+ + 2 NADH + gamma-linolenoyl-coa | mitochondrion | - | Acadm or Acads | -
Beta Oxidation of Long Chain Fatty Acid | h2o + CoA + NAD+ + o2 + docosa-4,7,10,13,16-pentaenoyl coenzyme a => acetyl-coa + H+ + NADH + hydrogen peroxide + timnodonyl coenzyme a | mitochondrion | - | Acads or Acadm | -
acyl-CoA dehydrogenase (n-3,C20:5) | FAD + timnodonyl coenzyme a => FADH2 + (2Z,5Z,8Z,11Z,14Z,17Z)-eicosahexaenoyl-CoA | mitochondrion | - | Acadvl | -
3-hydroxyacyl-CoA dehydratase (n-3,C20:5) | h2o + (2Z,5Z,8Z,11Z,14Z,17Z)-eicosahexaenoyl-CoA <=> (S)-3-hyroxy-(5Z,8Z,11Z,14Z,17Z)-eicosapentaenoyl-CoA | mitochondrion | - | Hadha | -
3-hydroxyacyl-CoA dehydrogenase (n-3,C20:5) | NAD+ + (S)-3-hyroxy-(5Z,8Z,11Z,14Z,17Z)-eicosapentaenoyl-CoA => H+ + NADH + 3-oxo-(5Z,8Z,11Z,14Z,17Z)-eicosapentaenoyl-CoA | mitochondrion | - | Hadha | -
acetyl-CoA C-acyltransferase (n-3,C20:5) | CoA + 3-oxo-(5Z,8Z,11Z,14Z,17Z)-eicosapentaenoyl-CoA => acetyl-coa + (3z,6z,9z,12z,15z)-octadecapentaenoyl-coa (c18:5 fatty acyl-coa, derived from c20:5) | mitochondrion | - | Acaa2 or Hadhb | -
Dodecenoyl-CoA isomerase (n-3,C18:5) | (2Z,6Z,9Z,12Z,15Z)-octadecapentenoyl-CoA <=> (3z,6z,9z,12z,15z)-octadecapentaenoyl-coa (c18:5 fatty acyl-coa, derived from c20:5) | mitochondrion | - | Eci2 or Eci1 | -
Beta Oxidation of Fatty Acid | h2o + CoA + NAD+ + timnodonyl coenzyme a => acetyl-coa + H+ + NADH + stearidonyl coenzyme a | mitochondrion | - | Acadm or Acads | -
acyl-CoA dehydrogenase (n-3,C18:4) | FAD + stearidonyl coenzyme a => FADH2 + (2Z,6Z,9Z,12Z,15Z)-octadecapentenoyl-CoA | mitochondrion | - | Acadl or Acadvl or Acad9 | -
Fatty Acid Beta Oxidation (C18:4->C16:4), Mitochondrial | h2o + CoA + NAD+ + FAD + stearidonyl coenzyme a => acetyl-coa + H+ + NADH + FADH2 + (4Z,7Z,10Z,13Z)-hexadecatetraenoyl-CoA | mitochondrion | - | (Acadl or Acadvl) and Hadha and Hadhb | -
Beta Oxidation of Fatty Acid | 5 h2o + 5 CoA + 5 NAD+ + FAD + stearidonyl coenzyme a => 5 acetyl-coa + 5 H+ + 5 NADH + FADH2 + octanoyl-coa (n-c8:0coa) | mitochondrion | - | Acadm or Acads | -
Enoyl Coenzyme A Hydratase | 8 h2o + 8 CoA + 8 NAD+ + 4 FAD + stearidonyl coenzyme a => 9 acetyl-coa + 8 H+ + 8 NADH + 4 FADH2 | mitochondrion | - | Hsd17b10 or Acadvl or Acadl or Acadm or Echs1 or Hadhb or Acaa2 or Acad9 | -
Enoyl Coenzyme A Hydratase | 9 h2o + 9 CoA + 9 NAD+ + 4 FAD + timnodonyl coenzyme a => 10 acetyl-coa + 9 H+ + 9 NADH + 4 FADH2 | mitochondrion | - | Hsd17b10 or Acadvl or Acadl or Acadm or Echs1 or Hadhb or Acaa2 or Acad9 | -
Fatty Acid Beta Oxidation (C22:5->C22:6), Mitochondrial | FAD + docosa-4,7,10,13,16-pentaenoyl coenzyme a => FADH2 + 2,4,7,10,13,16-docosahexenoyl coenzyme a | mitochondrion | - | Acadvl | -
Fatty Acid Beta Oxidation (C22:6->C22:5), Mitochondrial | H+ + NADPH + 2,4,7,10,13,16-docosahexenoyl coenzyme a => NADP+ + 3,7,10,13,16-docosapentenoyl coenzyme a | mitochondrion | - | Decr1 | -
Isomerization (C22:5), Mitochondrial | 3,7,10,13,16-docosapentenoyl coenzyme a => 2,7,10,13,16-docosapentenoyl coenzyme a | mitochondrion | - | Eci1 | -
Fatty Acid Beta Oxidation (C22:5->C20:4), Mitochondrial | h2o + CoA + NAD+ + 2,7,10,13,16-docosapentenoyl coenzyme a => acetyl-coa + H+ + NADH + 5,8,11,14-eicosatetraenoyl coenzyme a | mitochondrion | - | Hadha and Hadhb | -
Fatty Acid Beta Oxidation (C20:4->C18:4), Mitochondrial | h2o + CoA + NAD+ + FAD + 5,8,11,14-eicosatetraenoyl coenzyme a => acetyl-coa + H+ + NADH + FADH2 + (3Z,6Z,9Z,12Z)-octadecatetraenoyl-CoA | mitochondrion | - | (Acadvl or Acadl) and Hadha and Hadhb | -
Enoyl Coenzyme A Hydratase | 10 h2o + 10 CoA + 10 NAD+ + 5 FAD + docosa-4,7,10,13,16-pentaenoyl coenzyme a => 11 acetyl-coa + 10 H+ + 10 NADH + 5 FADH2 | mitochondrion | - | Hsd17b10 or Acadvl or Acadl or Acadm or Echs1 or Hadhb or Acaa2 or Acad9 | -
carnitine O-palmitoyltransferase | docosa-4,7,10,13,16-pentaenoyl coenzyme a + l-carnitine <=> CoA + Docosa-4,7,10,13,16-pentaenoyl carnitine | cytosol | - | Cpt1c or Cpt1b or Cpt1a | -
acyl-CoA thioesterase (C22:4) | h2o + adrenyl coenzyme a => H+ + CoA + adrenic acid | cytosol | - | Acot7 or Acot11 or Acot13 or LOC100773433 | -
fatty-acid--CoA ligase | atp c10h12n5o13p3 + CoA + adrenic acid => amp c10h12n5o7p + diphosphate + adrenyl coenzyme a | cytosol | - | Acsl1 or Acsl3 or Slc27a2 or Slc27a2 or Acsl4 or Acsl6 or LOC100772169 or Acsbg2 or Acsl5 or LOC100773414 | -
Very-Long-Chain 3-Oxoacyl Coenzyme A Synthase | H+ + adrenyl coenzyme a + malonyl coa c24h33n7o19p3s => co2 + CoA + 3-oxo-tetracosa-9,12,15,18-all-cis-tetraenoyl-coa | cytosol | - | Elovl5 or Elovl1 or Elovl4 or Elovl3 or Elovl7 or LOC100763438 or Elovl2 | -
RE3154 | H+ + NADPH + 3-oxo-tetracosa-9,12,15,18-all-cis-tetraenoyl-coa <=> NADP+ + 3(s)-hydroxy-tetracosa-12,15,18,21-all-cis-tetraenoyl-coa | cytosol | - | - | -
RE3175 | H+ + NADPH + 3-oxo-tetracosa-12,15,18,21-all-cis-tetraenoyl-coa <=> NADP+ + 3(s)-hydroxy-tetracosa-12,15,18,21-all-cis-tetraenoyl-coa | cytosol | - | - | -
RE3176 | 3(s)-hydroxy-tetracosa-12,15,18,21-all-cis-tetraenoyl-coa <=> h2o + trans,cis,cis,cis,cis-2,12,15,18,21-tetracosapentaenoyl-coa | cytosol | - | - | -
RE3173 | H+ + NADPH + trans,cis,cis,cis,cis-2,12,15,18,21-tetracosapentaenoyl-coa <=> NADP+ + all-cis-12,15,18,21-tetracosatetraenoyl-coa | cytosol | - | - | -
Long-Chain-Fatty-Acid Coenzyme A Ligase | atp c10h12n5o13p3 + CoA + 12z,15z,18z,21z-tetracosatetraenoic acid <=> amp c10h12n5o7p + diphosphate + all-cis-12,15,18,21-tetracosatetraenoyl-coa | cytosol | - | Acsl4 or Acsbg1 or Acsl3 or Acsbg2 or Slc27a2 or Acsl1 or Acsl6 or Acsl5 | -
Palmitoyl Coenzyme A Hydrolase | h2o + all-cis-12,15,18,21-tetracosatetraenoyl-coa => H+ + CoA + 12z,15z,18z,21z-tetracosatetraenoic acid | cytosol | - | LOC100753222 or LOC100753824 or Acot7 or Baat or LOC100756541 or Them5 or Them4 or LOC100772859 or LOC100773433 or LOC118238884 | -
Carnitine O-Palmitoyltransferase | l-carnitine + all-cis-12,15,18,21-tetracosatetraenoyl-coa <=> CoA + 12z,15z,18z,21z-tetracosatetraenoylcarnitine | cytosol | - | Cpt1a or Cpt1c or Cpt1b | -
fatty acid biosynthesis (n-C10:0ACP) | 3 H+ + 2 NADPH + octanoyl-acp + malonyl coa c24h33n7o19p3s => h2o + co2 + 2 NADP+ + CoA + decanoyl-acp | cytosol | - | Fasn | -
3-oxoacyl-[acyl-carrier-protein] synthase (n-C12:0) | H+ + malonyl-[acyl-carrier protein] + decanoyl-acp => co2 + acyl carrier protein + 3-oxododecanoyl-[acyl-carrier protein] | cytosol | 2.3.1.86 | Fasn | -
3-oxoacyl-[acyl-carrier-protein] reductase (n-C12:0) | H+ + NADPH + 3-oxododecanoyl-[acyl-carrier protein] => NADP+ + (r)-3-hydroxydodecanoyl-[acyl-carrier protein] | cytosol | 1.1.1.100, 2.3.1.-, 2.3.1.85 | Fasn | -
(3R)-3-Hydroxybutanoyl-[Acyl-Carrier-Protein] Hydro-Lyase Fatty Acid Biosynthesis | (r)-3-hydroxydodecanoyl-[acyl-carrier protein] => h2o + trans-dodec-2-enoyl-[acyl-carrier protein] | cytosol | 2.3.1.-, 2.3.1.85, 2.3.1.86 | Fasn | -
enoyl-[acyl-carrier-protein] reductase (NADPH) (n-C12:0) | H+ + NADPH + trans-dodec-2-enoyl-[acyl-carrier protein] => NADP+ + dodecanoyl-acp (n-c12:0acp) | cytosol | 2.3.1.86 | Fasn | -
3-oxoacyl-[acyl-carrier-protein] synthase (n-C14:0) | H+ + malonyl-[acyl-carrier protein] + dodecanoyl-acp (n-c12:0acp) => co2 + acyl carrier protein + 3-oxotetradecanoyl-[acyl-carrier protein] | cytosol | 2.3.1.86 | Fasn | -
3-oxoacyl-[acyl-carrier-protein] reductase (n-C14:0) | H+ + NADPH + 3-oxotetradecanoyl-[acyl-carrier protein] => NADP+ + (r)-3-hydroxytetradecanoyl-[acyl-carrier protein] | cytosol | 1.1.1.100, 2.3.1.-, 2.3.1.85 | Fasn | -
3-hydroxyacyl-[acyl-carrier-protein] dehydratase (n-C14:0) | (r)-3-hydroxytetradecanoyl-[acyl-carrier protein] => h2o + trans-tetradec-2-enoyl-[acyl-carrier protein] | cytosol | 2.3.1.-, 2.3.1.85, 2.3.1.86 | Fasn | -
enoyl-[acyl-carrier-protein] reductase (NADPH) (n-C14:0) | H+ + NADPH + trans-tetradec-2-enoyl-[acyl-carrier protein] => NADP+ + myristoyl-acp (n-c14:0acp) | cytosol | 2.3.1.86 | Fasn | -
3-oxoacyl-[acyl-carrier-protein] synthase (n-C16:0) | H+ + malonyl-[acyl-carrier protein] + myristoyl-acp (n-c14:0acp) => co2 + acyl carrier protein + 3-oxohexadecanoyl-[acyl-carrier protein] | cytosol | 2.3.1.86 | Fasn | -
3-oxoacyl-[acyl-carrier-protein] reductase (n-C16:0) | H+ + NADPH + 3-oxohexadecanoyl-[acyl-carrier protein] => NADP+ + r-3-hydroxypalmitoyl-[acyl-carrier protein] | cytosol | 1.1.1.100, 2.3.1.-, 2.3.1.85 | Fasn | -
3-hydroxyacyl-[acyl-carrier-protein] dehydratase (n-C16:0) | r-3-hydroxypalmitoyl-[acyl-carrier protein] => h2o + trans-hexadec-2-enoyl-[acyl-carrier protein] | cytosol | 2.3.1.-, 2.3.1.85, 2.3.1.86 | Fasn | -
enoyl-[acyl-carrier-protein] reductase (NADPH) (n-C16:0) | H+ + NADPH + trans-hexadec-2-enoyl-[acyl-carrier protein] => NADP+ + palmitoyl-acp (n-c16:0acp) | cytosol | 1.3.1.10 | Fasn | -
3-oxoacyl-[acyl-carrier-protein] synthase (n-C18:0) | H+ + malonyl-[acyl-carrier protein] + palmitoyl-acp (n-c16:0acp) => co2 + acyl carrier protein + 3-oxooctadecanoyl-[acyl-carrier protein] | cytosol | 2.3.1.41 | Fasn | -
3-oxoacyl-[acyl-carrier-protein] reductase (n-C18:0) | H+ + NADPH + 3-oxooctadecanoyl-[acyl-carrier protein] => NADP+ + (r)-3-hydroxyoctadecanoyl-[acyl-carrier protein] | cytosol | 1.1.1.100 | Fasn | -
3-hydroxyacyl-[acyl-carrier-protein] dehydratase (n-C18:0) | (r)-3-hydroxyoctadecanoyl-[acyl-carrier protein] => h2o + trans-octadec-2-enoyl-[acyl-carrier protein] | cytosol | 2.3.1.-, 4.2.1.-, 4.2.1.61 | Fasn | -
enoyl-[acyl-carrier-protein] reductase (NADPH) (n-C18:0) | H+ + NADPH + trans-octadec-2-enoyl-[acyl-carrier protein] => NADP+ + octadecanoyl-acp (n-c18:0acp) | cytosol | 1.3.1.10 | Fasn | -
fatty-acyl-ACP hydrolase | h2o + octadecanoyl-acp (n-c18:0acp) => H+ + octadecanoate (n-c18:0) + acyl carrier protein | cytosol | 3.1.2.14 | Fasn | -
Acetyl-CoA ACP transacylase | acetyl-coa + acyl carrier protein <=> CoA + acetyl-acp | cytosol | 2.3.1.-, 2.3.1.179, 2.3.1.180 | Fasn | -
Acyl-[acyl-carrier-protein]:malonyl-[acyl-carrier-protein] C-acyltransferase (decarboxylating) | H+ + malonyl-[acyl-carrier protein] + acetyl-acp => co2 + acyl carrier protein + acetoacetyl-acp | cytosol | - | Fasn | -
Fatty-Acid Synthase | propanoyl-coa + acyl carrier protein => CoA + propanoyl-acp | cytosol | - | Fasn | -
Fatty-Acid Synthase | H+ + malonyl-[acyl-carrier protein] + propanoyl-acp => co2 + acyl carrier protein + 3-oxopentanoyl-acp | cytosol | - | Fasn | -
Malonyl-CoA-ACP transacylase | acyl carrier protein + malonyl coa c24h33n7o19p3s <=> CoA + malonyl-[acyl-carrier protein] | cytosol | 2.3.1.-, 2.3.1.0, 2.3.1.39 | Fasn | -
3-oxoacyl-[acyl-carrier-protein] synthase (n-C10:0) | H+ + malonyl-[acyl-carrier protein] + octanoyl-acp => co2 + acyl carrier protein + 3-oxodecanoyl-[acyl-carrier protein] | cytosol | 2.3.1.86 | Fasn | -
3-oxoacyl-[acyl-carrier-protein] reductase (n-C10:0) | H+ + NADPH + 3-oxodecanoyl-[acyl-carrier protein] => NADP+ + (r)-3-hydroxydecanoyl-[acyl-carrier protein] | cytosol | 1.1.1.100, 2.3.1.-, 2.3.1.85 | Fasn | -
3-hydroxyacyl-[acyl-carrier-protein] dehydratase (n-C10:0) | (r)-3-hydroxydecanoyl-[acyl-carrier protein] => h2o + trans-dec-2-enoyl-[acyl-carrier protein] | cytosol | 2.3.1.-, 2.3.1.85, 2.3.1.86 | Fasn | -
enoyl-[acyl-carrier-protein] reductase (NADPH) (n-C10:0) | H+ + NADPH + trans-dec-2-enoyl-[acyl-carrier protein] => NADP+ + decanoyl-acp | cytosol | 2.3.1.86 | Fasn | -
fatty-acid biosynthesis (n-C12:0ACP) | 3 H+ + 2 NADPH + decanoyl-acp + malonyl coa c24h33n7o19p3s => h2o + co2 + 2 NADP+ + CoA + dodecanoyl-acp (n-c12:0acp) | cytosol | - | Fasn | -
fatty-acyl-ACP hydrolase | h2o + dodecanoyl-acp (n-c12:0acp) => H+ + dodecanoate (n-c12:0) + acyl carrier protein | cytosol | - | Fasn or Olah | -
fatty-acid--CoA ligase (n-C12:0) | atp c10h12n5o13p3 + CoA + dodecanoate (n-c12:0) => amp c10h12n5o7p + diphosphate + dodecanoyl-coa (n-c12:0coa) | cytosol | - | Acsl1 or Acsl3 | -
Production of Dodecanoylcarnitine | l-carnitine + dodecanoyl-coa (n-c12:0coa) <=> CoA + Lauroylcarnitine | cytosol | - | Cpt1a or Cpt1b or Cpt1c | -
Fatty-Acyl Coenzyme A Synthase (N-C14:0CoA) | 3 H+ + 2 NADPH + malonyl coa c24h33n7o19p3s + dodecanoyl-coa (n-c12:0coa) => h2o + co2 + 2 NADP+ + CoA + tetradecanoyl-coa (n-c14:0coa) | cytosol | 2.3.1.86 | Fasn or ((Fasn and LOC100763438) and Elovl5 and Elovl2) | -